Biosynthesis of cofactors - Ancylobacter novellus (part 1 of 2)
KEGG pathway sno01240
Organism: Ancylobacter novellus (Prokaryotes > Bacteria > Alphaproteobacteria > Ancylobacter)
The steps and any description are KEGG's general ones. This genome's genes are matched to them by orthology.
Class: Pathway map

[NAD biosynthesis, aspartate => quinolinate => NAD (module M00115, complete in this genome)]
(1) L-Aspartate => Iminoaspartate. L-Aspartate + Oxygen <=> Iminoaspartate + Hydrogen peroxide (R00481, EC 1.4.3.16). Catalysed by L-aspartate oxidase: Snov_0491.
(2) Iminoaspartate => Quinolinate. Quinolinate + 2 H2O + Orthophosphate <=> Iminoaspartate + Glycerone phosphate (R04292, EC 2.5.1.72). Catalysed by quinolinate synthase: Snov_0490.
(3) Quinolinate => Nicotinate D-ribonucleotide. Nicotinate D-ribonucleotide + Diphosphate + CO2 <=> Quinolinate + 5-Phospho-alpha-D-ribose 1-diphosphate (R03348, EC 2.4.2.19). Catalysed by nicotinate-nucleotide pyrophosphorylase (carboxylating): Snov_0492.
(4) Nicotinate D-ribonucleotide => Deamino-NAD+. ATP + Nicotinate D-ribonucleotide <=> Diphosphate + Deamino-NAD+ (R03005, EC 2.7.7.18). Catalysed by nicotinate-nucleotide adenylyltransferase: Snov_3441.
(5) Deamino-NAD+ => NAD+. ATP + Deamino-NAD+ + Ammonia <=> AMP + Diphosphate + NAD+ (R00189, EC 6.3.1.5). Catalysed by NAD+ synthase: Snov_0912. Alternatively: ATP + Deamino-NAD+ + L-Glutamine + H2O <=> AMP + Diphosphate + NAD+ + L-Glutamate (R00257, EC 6.3.5.1). Catalysed by NAD+ synthase (glutamine-hydrolysing): Snov_3741.

[Pyrimidine ribonucleotide biosynthesis, UMP => UDP/UTP,CDP/CTP (module M00052, complete in this genome)]
(1) UMP <=> UDP. ATP + UMP <=> ADP + UDP (R00158, EC 2.7.4.22). Catalysed by uridylate kinase: Snov_1836.
(2) UDP <=> UTP. ATP + UDP <=> ADP + UTP (R00156, EC 2.7.4.6). Catalysed by nucleoside-diphosphate kinase: Snov_1106.
(3) UTP => CTP. ATP + UTP + Ammonia <=> ADP + Orthophosphate + CTP (R00571, EC 6.3.4.2). Catalysed by CTP synthase: Snov_1810. Alternatively: ATP + UTP + L-Glutamine + H2O <=> ADP + Orthophosphate + CTP + L-Glutamate (R00573, EC 6.3.4.2). Catalysed by CTP synthase: Snov_1810.
(4) CTP <=> CDP. ATP + CDP <=> ADP + CTP (R00570, EC 2.7.4.6). Catalysed by nucleoside-diphosphate kinase: Snov_1106.

[Coenzyme A biosynthesis, pantothenate => CoA (module M00120, complete in this genome)]
(1) Pantothenate => D-4'-Phosphopantothenate. ATP + Pantothenate <=> ADP + D-4'-Phosphopantothenate (R03018, EC 2.7.1.33). Catalysed by type I pantothenate kinase: Snov_3832.
(2) D-4'-Phosphopantothenate => (R)-4'-Phosphopantothenoyl-L-cysteine. CTP + D-4'-Phosphopantothenate + L-Cysteine <=> CMP + Diphosphate + (R)-4'-Phosphopantothenoyl-L-cysteine (R04231, EC 6.3.2.5). Catalysed by phosphopantothenoylcysteine decarboxylase / phosphopantothenate---cysteine ligase: Snov_0296.
(3) (R)-4'-Phosphopantothenoyl-L-cysteine => Pantetheine 4'-phosphate. (R)-4'-Phosphopantothenoyl-L-cysteine <=> Pantetheine 4'-phosphate + CO2 (R03269, EC 4.1.1.36). Catalysed by phosphopantothenoylcysteine decarboxylase / phosphopantothenate---cysteine ligase: Snov_0296.
(4) Pantetheine 4'-phosphate => Dephospho-CoA. ATP + Pantetheine 4'-phosphate <=> Diphosphate + Dephospho-CoA (R03035, EC 2.7.7.3). Catalysed by pantetheine-phosphate adenylyltransferase: Snov_1681.
(5) Dephospho-CoA => CoA. ATP + Dephospho-CoA <=> ADP + CoA (R00130, EC 2.7.1.24). Catalysed by dephospho-CoA kinase: Snov_3815.

[Molybdenum cofactor biosynthesis, GTP => molybdenum cofactor (module M00880, complete in this genome)]
(1) GTP => (8S)-3',8-Cyclo-7,8-dihydroguanosine 5'-triphosphate. GTP + S-Adenosyl-L-methionine + Reduced acceptor <=> (8S)-3',8-Cyclo-7,8-dihydroguanosine 5'-triphosphate + 5'-Deoxyadenosine + L-Methionine + Acceptor (R09394, EC 4.1.99.22). Catalysed by GTP 3',8-cyclase: Snov_0893, Snov_1287.
(2) (8S)-3',8-Cyclo-7,8-dihydroguanosine 5'-triphosphate => Precursor Z. (8S)-3',8-Cyclo-7,8-dihydroguanosine 5'-triphosphate + H2O <=> Precursor Z + Diphosphate (R11372, EC 4.6.1.17). Catalysed by cyclic pyranopterin monophosphate synthase: Snov_1818.
(3) Precursor Z => Molybdopterin. Precursor Z + 2 Thiocarboxy-[sulfur-carrier protein] <=> Molybdopterin + 2 Sulfur-carrier protein (R09395, EC 2.8.1.12). Catalysed by molybdopterin synthase catalytic subunit: Snov_2454.
(4) Molybdopterin => Adenylated molybdopterin. ATP + Molybdopterin <=> Diphosphate + Adenylated molybdopterin (R09726, EC 2.7.7.75). Catalysed by molybdopterin adenylyltransferase: Snov_4418.
(5) Adenylated molybdopterin => Molybdoenzyme molybdenum cofactor. Adenylated molybdopterin + Molybdate <=> Molybdoenzyme molybdenum cofactor + AMP + H2O (R09735, EC 2.10.1.1). Catalysed by molybdopterin molybdotransferase: Snov_1819.

[Adenine ribonucleotide biosynthesis, IMP => ADP,ATP (module M00049, complete in this genome)]
(1) IMP => N6-(1,2-Dicarboxyethyl)-AMP. GTP + IMP + L-Aspartate <=> GDP + Orthophosphate + N6-(1,2-Dicarboxyethyl)-AMP (R01135, EC 6.3.4.4). Catalysed by adenylosuccinate synthase: Snov_2992.
(2) N6-(1,2-Dicarboxyethyl)-AMP => AMP. N6-(1,2-Dicarboxyethyl)-AMP <=> Fumarate + AMP (R01083, EC 4.3.2.2). Catalysed by adenylosuccinate lyase: Snov_2143.
(3) AMP => ADP. ATP + AMP <=> 2 ADP (R00127, EC 2.7.4.3). Catalysed by adenylate kinase: Snov_1469.
(4) ADP => ATP. ATP + NDP <=> ADP + Nucleoside triphosphate (R00331, EC 2.7.4.6). Catalysed by nucleoside-diphosphate kinase: Snov_1106.

[C1-unit interconversion, prokaryotes (module M00140, complete in this genome)]
(1) Tetrahydrofolate => 5,10-Methylenetetrahydrofolate. 5,10-Methylenetetrahydrofolate + Glycine + H2O <=> Tetrahydrofolate + L-Serine (R00945, EC 2.1.2.1). Catalysed by glycine hydroxymethyltransferase: Snov_0422, Snov_1652.
(2) 5,10-Methylenetetrahydrofolate <=> 5,10-Methenyltetrahydrofolate. 5,10-Methylenetetrahydrofolate + NADP+ <=> 5,10-Methenyltetrahydrofolate + NADPH (R01220, EC 1.5.1.5). Catalysed by methylenetetrahydrofolate dehydrogenase (NADP+) / methenyltetrahydrofolate cyclohydrolase: Snov_0461.
(3) 5,10-Methenyltetrahydrofolate <=> 10-Formyltetrahydrofolate. 5,10-Methenyltetrahydrofolate + H2O <=> 10-Formyltetrahydrofolate + H+ (R01655, EC 3.5.4.9). Catalysed by methylenetetrahydrofolate dehydrogenase (NADP+) / methenyltetrahydrofolate cyclohydrolase: Snov_0461.
(4) 10-Formyltetrahydrofolate => Tetrahydrofolate. Tetrahydrofolate + Formate + ATP <=> ADP + Orthophosphate + 10-Formyltetrahydrofolate (R00943, EC 6.3.4.3). Catalysed by formate--tetrahydrofolate ligase: Snov_2080.

[Lipoic acid biosynthesis, plants and bacteria, octanoyl-ACP => dihydrolipoyl-E2/H (module M00881, complete in this genome)]
(1) Octanoyl-[acp] => [Lipoyl-carrier protein E2]-N6-octanoyl-L-lysine. Octanoyl-[acp] + Lipoyl-carrier protein E2 <=> [Lipoyl-carrier protein E2]-N6-octanoyl-L-lysine + Acyl-carrier protein (R12427, EC 2.3.1.181). Catalysed by lipoyl(octanoyl) transferase: Snov_1479.
(2) [Lipoyl-carrier protein E2]-N6-octanoyl-L-lysine => Enzyme N6-(dihydrolipoyl)lysine. [Lipoyl-carrier protein E2]-N6-octanoyl-L-lysine + [Fe-S] cluster scaffold protein carrying a [4Fe-4S]2+ cluster + 2 S-Adenosyl-L-methionine + 2 Reduced [2Fe-2S] ferredoxin + 8 H+ <=> Enzyme N6-(dihydrolipoyl)lysine + [Fe-S] cluster scaffold protein + 2 Hydrogen sulfide + 4 Fe2+ + 2 L-Methionine + 2 5'-Deoxyadenosine + 2 Oxidized [2Fe-2S] ferredoxin (R12423, EC 2.8.1.8). Catalysed by lipoyl synthase: Snov_1789.
(3) From the substrate of step 1: Octanoyl-[acp] => [Glycine cleavage system H]-N6-octanoyl-L-lysine. Octanoyl-[acp] + Glycine cleavage system H <=> [Glycine cleavage system H]-N6-octanoyl-L-lysine + Acyl-carrier protein (R12428, EC 2.3.1.181). Catalysed by lipoyl(octanoyl) transferase: Snov_1479.
(4) [Glycine cleavage system H]-N6-octanoyl-L-lysine => Dihydrolipoylprotein. [Glycine cleavage system H]-N6-octanoyl-L-lysine + [Fe-S] cluster scaffold protein carrying a [4Fe-4S]2+ cluster + 2 S-Adenosyl-L-methionine + 2 Reduced [2Fe-2S] ferredoxin + 8 H+ <=> Dihydrolipoylprotein + [Fe-S] cluster scaffold protein + 2 Hydrogen sulfide + 4 Fe2+ + 2 L-Methionine + 2 5'-Deoxyadenosine + 2 Oxidized [2Fe-2S] ferredoxin (R12424, EC 2.8.1.8). Catalysed by lipoyl synthase: Snov_1789.

[Glutathione biosynthesis, glutamate => glutathione (module M00118, complete in this genome)]
(1) L-Glutamate => gamma-L-Glutamyl-L-cysteine. ATP + L-Glutamate + L-Cysteine <=> ADP + Orthophosphate + gamma-L-Glutamyl-L-cysteine (R00894, EC 6.3.2.2). Catalysed by glutamate---cysteine ligase: Snov_0341.
(2) gamma-L-Glutamyl-L-cysteine => Glutathione. ATP + gamma-L-Glutamyl-L-cysteine + Glycine <=> ADP + Orthophosphate + Glutathione (R00497, EC 6.3.2.3). Catalysed by glutathione synthase: Snov_3844.

[Cobalamin biosynthesis, aerobic, uroporphyrinogen III => precorrin 2 => cobyrinate a,c-diamide (module M00925, partly present)]
(1) Uroporphyrinogen III => Precorrin 2. 2 S-Adenosyl-L-methionine + Uroporphyrinogen III <=> 2 S-Adenosyl-L-homocysteine + Precorrin 2 (R03194, EC 2.1.1.107). Catalysed by uroporphyrin-III C-methyltransferase / precorrin-2 dehydrogenase / sirohydrochlorin ferrochelatase: Snov_4460.
(2) Precorrin 2 => Precorrin 3A. S-Adenosyl-L-methionine + Precorrin 2 <=> S-Adenosyl-L-homocysteine + Precorrin 3A + H+ (R03948, EC 2.1.1.130). Catalysed by precorrin-2/cobalt-factor-2 C20-methyltransferase: Snov_2568.
(3) Precorrin 3A => Precorrin 3B. Precorrin 3A + Oxygen + NADH + H+ <=> Precorrin 3B + NAD+ + H2O (R05217, EC 1.14.13.83). Catalysed by precorrin-3B synthase: Snov_2570.
(4) Precorrin 3B => Precorrin 4. S-Adenosyl-L-methionine + Precorrin 3B <=> S-Adenosyl-L-homocysteine + Precorrin 4 (R05180, EC 2.1.1.131). Catalysed by precorrin-3B C17-methyltransferase / cobalt-factor III methyltransferase: Snov_2567.
(5) Precorrin 4 => Precorrin 5. S-Adenosyl-L-methionine + Precorrin 4 <=> S-Adenosyl-L-homocysteine + Precorrin 5 (R05181, EC 2.1.1.133). Catalysed by precorrin-4/cobalt-precorrin-4 C11-methyltransferase: Snov_2563.
(6) Precorrin 5 => Precorrin 6X. Precorrin 6X + Acetate + S-Adenosyl-L-homocysteine <=> Precorrin 5 + S-Adenosyl-L-methionine + H2O (R05219, EC 2.1.1.152). Catalysed by precorrin-6A synthase: Snov_3866.
(7) Precorrin 6X => Precorrin 6Y. Precorrin 6Y + NADP+ <=> Precorrin 6X + NADPH + H+ (R05150, EC 1.3.1.54). Catalysed by precorrin-6A/cobalt-precorrin-6A reductase: Snov_2566.
(8) Precorrin 6Y => Precorrin 8X. 2 S-Adenosyl-L-methionine + Precorrin 6Y <=> 2 S-Adenosyl-L-homocysteine + Precorrin 8X + CO2 (R05149, EC 2.1.1.132). Catalysed by precorrin-6B C5,15-methyltransferase / cobalt-precorrin-6B C5,C15-methyltransferase: Snov_2565.
(9) Precorrin 8X <=> Hydrogenobyrinate (R05177, EC 5.4.99.61). Catalysed by precorrin-8X/cobalt-precorrin-8 methylmutase: Snov_2569.
(10) Hydrogenobyrinate => Hydrogenobyrinate a,c diamide. Hydrogenobyrinate + 2 L-Glutamine + 2 ATP + 2 H2O <=> Hydrogenobyrinate a,c diamide + 2 Orthophosphate + 2 L-Glutamate + 2 ADP (R05224, EC 6.3.5.9). Catalysed by cobyrinic acid a,c-diamide synthase: Snov_2562.
(11) Hydrogenobyrinate a,c diamide => Cob(II)yrinate a,c diamide. Hydrogenobyrinate a,c diamide + Cobalt ion + ATP + H2O <=> Cob(II)yrinate a,c diamide + Orthophosphate + ADP + H+ (R05227, EC 6.6.1.2). Catalysed by cobaltochelatase CobN: Snov_2571; cobaltochelatase CobS: Snov_2801; cobaltochelatase CobT: Snov_2802.

[Cobalamin biosynthesis, anaerobic, uroporphyrinogen III => sirohydrochlorin => cobyrinate a,c-diamide (module M00924, partly present)]
(1) Uroporphyrinogen III => Precorrin 2. Reaction R03194 (Snov_4460), as in step 1 of module M00925.
(2) Precorrin 2 => Sirohydrochlorin. Precorrin 2 + NAD+ <=> Sirohydrochlorin + NADH + H+ (R03947, EC 1.3.1.76). Catalysed by uroporphyrin-III C-methyltransferase / precorrin-2 dehydrogenase / sirohydrochlorin ferrochelatase: Snov_4460.
(3) Sirohydrochlorin => Cobalt-sirohydrochlorin. Reaction R05807. No gene is listed for this step.
(4) Cobalt-sirohydrochlorin => Cobalt-factor III. Cobalt-sirohydrochlorin + S-Adenosyl-L-methionine <=> Cobalt-factor III + S-Adenosyl-L-homocysteine (R05808, EC 2.1.1.151). Catalysed by precorrin-2/cobalt-factor-2 C20-methyltransferase: Snov_2568.
(5) Cobalt-factor III => Cobalt-precorrin 4. S-Adenosyl-L-methionine + Cobalt-factor III + Reduced acceptor <=> S-Adenosyl-L-homocysteine + Cobalt-precorrin 4 + Acceptor (R11580, EC 2.1.1.272). Catalysed by precorrin-3B C17-methyltransferase / cobalt-factor III methyltransferase: Snov_2567.
(6) Cobalt-precorrin 4 => Cobalt-precorrin 5A. Cobalt-precorrin 4 + S-Adenosyl-L-methionine <=> Cobalt-precorrin 5A + S-Adenosyl-L-homocysteine (R05810, EC 2.1.1.271). Catalysed by precorrin-4/cobalt-precorrin-4 C11-methyltransferase: Snov_2563.
(7) Cobalt-precorrin 5A => Cobalt-precorrin 5B. Cobalt-precorrin 5A + H2O <=> Cobalt-precorrin 5B + Acetaldehyde (R07772, EC 3.7.1.12). Catalysed by cobalt-precorrin 5A hydrolase: Snov_2564.
(8) Cobalt-precorrin 5B => Cobalt-precorrin 6. Reaction R07773. No gene is listed for this step.
(9) Cobalt-precorrin 6 => Cobalt-dihydro-precorrin 6. Cobalt-precorrin 6 + NADH + H+ <=> Cobalt-dihydro-precorrin 6 + NAD+ (R05812, EC 1.3.1.106). Catalysed by precorrin-6A/cobalt-precorrin-6A reductase: Snov_2566.
(10) Cobalt-dihydro-precorrin 6 => Cobalt-precorrin 7. Cobalt-dihydro-precorrin 6 + S-Adenosyl-L-methionine <=> Cobalt-precorrin 7 + S-Adenosyl-L-homocysteine + CO2 (R07774, EC 2.1.1.196). Catalysed by precorrin-6B C5,15-methyltransferase / cobalt-precorrin-6B C5,C15-methyltransferase: Snov_2565.
(11) Cobalt-precorrin 7 => Cobalt-precorrin 8. Cobalt-precorrin 7 + S-Adenosyl-L-methionine <=> Cobalt-precorrin 8 + S-Adenosyl-L-homocysteine (R07775, EC 2.1.1.289). Catalysed by precorrin-6B C5,15-methyltransferase / cobalt-precorrin-6B C5,C15-methyltransferase: Snov_2565.
(12) Cobalt-precorrin 8 <=> Cobyrinate (R05814, EC 5.4.99.60). Catalysed by precorrin-8X/cobalt-precorrin-8 methylmutase: Snov_2569.
(13) Cobyrinate => Cob(II)yrinate a,c diamide. Cobyrinate + 2 L-Glutamine + 2 ATP + 2 H2O <=> Cob(II)yrinate a,c diamide + 2 L-Glutamate + 2 ADP + 2 Orthophosphate (R05815, EC 6.3.5.11). Catalysed by cobyrinic acid a,c-diamide synthase: Snov_2562.

[Heme biosynthesis, plants and bacteria, glutamate => heme (module M00121, partly present)]
(1) L-Glutamate => L-Glutamyl-tRNA(Glu). tRNA(Glu) + L-Glutamate + ATP <=> L-Glutamyl-tRNA(Glu) + Diphosphate + AMP (R05578, EC 6.1.1.17). Catalysed by glutamyl-tRNA synthetase: Snov_0914, Snov_1824.
(2) L-Glutamyl-tRNA(Glu) => (S)-4-Amino-5-oxopentanoate. Reaction R04109. No gene is listed for this step.
(3) (S)-4-Amino-5-oxopentanoate => 5-Aminolevulinate. 5-Aminolevulinate <=> (S)-4-Amino-5-oxopentanoate (R02272, EC 5.4.3.8). Catalysed by glutamate-1-semialdehyde 2,1-aminomutase: Snov_0933.
(4) 5-Aminolevulinate => Porphobilinogen. 2 5-Aminolevulinate <=> Porphobilinogen + 2 H2O (R00036, EC 4.2.1.24). Catalysed by porphobilinogen synthase: Snov_1646.
(5) Porphobilinogen => Hydroxymethylbilane. 4 Porphobilinogen + H2O <=> Hydroxymethylbilane + 4 Ammonia (R00084, EC 2.5.1.61). Catalysed by hydroxymethylbilane synthase: Snov_2806.
(6) Hydroxymethylbilane => Uroporphyrinogen III. Hydroxymethylbilane <=> Uroporphyrinogen III + H2O (R03165, EC 4.2.1.75). Catalysed by uroporphyrinogen-III synthase: Snov_2805.
(7) Uroporphyrinogen III => Coproporphyrinogen III. Uroporphyrinogen III <=> Coproporphyrinogen III + 4 CO2 (R03197, EC 4.1.1.37). Catalysed by uroporphyrinogen decarboxylase: Snov_3811.
(8) Coproporphyrinogen III => Protoporphyrinogen IX. Coproporphyrinogen III + Oxygen <=> Protoporphyrinogen IX + 2 CO2 + 2 H2O (R03220, EC 1.3.3.3). Catalysed by coproporphyrinogen III oxidase: Snov_2481. Alternatively: Coproporphyrinogen III + 2 S-Adenosyl-L-methionine <=> Protoporphyrinogen IX + 2 CO2 + 2 L-Methionine + 2 5'-Deoxyadenosine (R06895, EC 1.3.98.3). Catalysed by oxygen-independent coproporphyrinogen III oxidase: Snov_0092, Snov_1151.
(9) Protoporphyrinogen IX => Protoporphyrin. Protoporphyrinogen IX + 3 Acceptor <=> Protoporphyrin + 3 Reduced acceptor (R12605, EC 1.3.99.-). Catalysed by protoporphyrinogen IX oxidase: Snov_3810.
(10) Protoporphyrin => Heme. Protoporphyrin + Fe2+ <=> Heme + 2 H+ (R00310, EC 4.98.1.1). Catalysed by protoporphyrin/coproporphyrin ferrochelatase: Snov_3871.

[Cobalamin biosynthesis, cobyrinate a,c-diamide => cobalamin (module M00122, partly present)]
(1) Cob(II)yrinate a,c diamide => Adenosyl cobyrinate a,c diamide. 2 ATP + 2 Cob(II)yrinate a,c diamide + [Reduced NADPH---hemoprotein reductase] <=> 2 Triphosphate + 2 Adenosyl cobyrinate a,c diamide + [Oxidized NADPH---hemoprotein reductase] (R12184, EC 2.5.1.17). Catalysed by cob(I)alamin adenosyltransferase: Snov_2768, Snov_3451; cob(I)alamin adenosyltransferase: Snov_2577.
(2) Adenosyl cobyrinate a,c diamide => Adenosyl cobyrinate hexaamide. Adenosyl cobyrinate a,c diamide + 4 L-Glutamine + 4 ATP + 4 H2O <=> Adenosyl cobyrinate hexaamide + 4 L-Glutamate + 4 Orthophosphate + 4 ADP (R05225, EC 6.3.5.10). Catalysed by adenosylcobyric acid synthase: Snov_2579.
(3) Adenosyl cobyrinate hexaamide => Adenosyl cobinamide. ATP + Adenosyl cobyrinate hexaamide + (R)-1-Aminopropan-2-ol <=> ADP + Orthophosphate + Adenosyl cobinamide (R07302, EC 6.3.1.10). Catalysed by adenosylcobinamide-phosphate synthase: Snov_2580.
(4) Adenosyl cobinamide => Adenosyl cobinamide phosphate. Adenosyl cobinamide + ATP <=> Adenosyl cobinamide phosphate + ADP (R05221, EC 2.7.1.156). Catalysed by adenosylcobinamide kinase / adenosylcobinamide-phosphate guanylyltransferase: Snov_2576. Alternatively: Adenosyl cobinamide + GTP <=> Adenosyl cobinamide phosphate + GDP (R06558, EC 2.7.1.156). Catalysed by adenosylcobinamide kinase / adenosylcobinamide-phosphate guanylyltransferase: Snov_2576.
  Alternative to steps 3-4: Adenosyl cobyrinate hexaamide => Adenosyl cobinamide phosphate. Adenosyl cobyrinate hexaamide + D-1-Aminopropan-2-ol O-phosphate + ATP <=> Adenosyl cobinamide phosphate + ADP + Orthophosphate (R06529, EC 6.3.1.10). Catalysed by adenosylcobinamide-phosphate synthase: Snov_2580.
(5) Adenosyl cobinamide phosphate => Adenosine-GDP-cobinamide. Adenosyl cobinamide phosphate + GTP <=> Adenosine-GDP-cobinamide + Diphosphate (R05222, EC 2.7.7.62). Catalysed by adenosylcobinamide kinase / adenosylcobinamide-phosphate guanylyltransferase: Snov_2576.
(6) New starting compound: Dimethylbenzimidazole => N1-(5-Phospho-alpha-D-ribosyl)-5,6-dimethylbenzimidazole. Nicotinate D-ribonucleotide + Dimethylbenzimidazole <=> Nicotinate + N1-(5-Phospho-alpha-D-ribosyl)-5,6-dimethylbenzimidazole + H+ (R04148, EC 2.4.2.21). Catalysed by nicotinate-nucleotide--dimethylbenzimidazole phosphoribosyltransferase: Snov_0878.
(7) N1-(5-Phospho-alpha-D-ribosyl)-5,6-dimethylbenzimidazole => alpha-Ribazole. Reaction R04594. No gene is listed for this step.
(8) Adenosine-GDP-cobinamide + alpha-Ribazole => Cobamide coenzyme. Cobamide coenzyme + GMP <=> Adenosine-GDP-cobinamide + alpha-Ribazole (R05223, EC 2.7.8.26). Catalysed by adenosylcobinamide-GDP ribazoletransferase: Snov_0876.

[Riboflavin biosynthesis, plants and bacteria, GTP => riboflavin/FMN/FAD (module M00125, partly present)]
(1) GTP => 2,5-Diamino-6-(5-phospho-D-ribosylamino)pyrimidin-4(3H)-one. GTP + 4 H2O <=> Formate + 2,5-Diamino-6-(5-phospho-D-ribosylamino)pyrimidin-4(3H)-one + 2 Orthophosphate (R00425, EC 3.5.4.25). Catalysed by 3,4-dihydroxy 2-butanone 4-phosphate synthase / GTP cyclohydrolase II: Snov_4447.
(2) 2,5-Diamino-6-(5-phospho-D-ribosylamino)pyrimidin-4(3H)-one => 5-Amino-6-(5'-phosphoribosylamino)uracil. 2,5-Diamino-6-(5-phospho-D-ribosylamino)pyrimidin-4(3H)-one + H2O <=> 5-Amino-6-(5'-phosphoribosylamino)uracil + Ammonia (R03459, EC 3.5.4.26). Catalysed by diaminohydroxyphosphoribosylaminopyrimidine deaminase / 5-amino-6-(5-phosphoribosylamino)uracil reductase: Snov_1654, Snov_3738.
(3) 5-Amino-6-(5'-phosphoribosylamino)uracil => 5-Amino-6-(5'-phospho-D-ribitylamino)uracil. 5-Amino-6-(5'-phospho-D-ribitylamino)uracil + NADP+ <=> 5-Amino-6-(5'-phosphoribosylamino)uracil + NADPH + H+ (R03458, EC 1.1.1.193). Catalysed by diaminohydroxyphosphoribosylaminopyrimidine deaminase / 5-amino-6-(5-phosphoribosylamino)uracil reductase: Snov_1654, Snov_3738.
(4) 5-Amino-6-(5'-phospho-D-ribitylamino)uracil => 5-Amino-6-(1-D-ribitylamino)uracil. Reaction R07280. No gene is listed for this step.
(5) New starting compound: D-Ribulose 5-phosphate => L-3,4-Dihydroxybutan-2-one 4-phosphate. D-Ribulose 5-phosphate <=> L-3,4-Dihydroxybutan-2-one 4-phosphate + Formate (R07281, EC 4.1.99.12). Catalysed by 3,4-dihydroxy 2-butanone 4-phosphate synthase / GTP cyclohydrolase II: Snov_4447.
(6) 5-Amino-6-(1-D-ribitylamino)uracil + L-3,4-Dihydroxybutan-2-one 4-phosphate => 6,7-Dimethyl-8-(D-ribityl)lumazine. 5-Amino-6-(1-D-ribitylamino)uracil + L-3,4-Dihydroxybutan-2-one 4-phosphate <=> 6,7-Dimethyl-8-(D-ribityl)lumazine + 2 H2O + Orthophosphate (R04457, EC 2.5.1.78). Catalysed by 6,7-dimethyl-8-ribityllumazine synthase: Snov_1656.
(7) 6,7-Dimethyl-8-(D-ribityl)lumazine => Riboflavin. 2 6,7-Dimethyl-8-(D-ribityl)lumazine <=> Riboflavin + 5-Amino-6-(1-D-ribitylamino)uracil (R00066, EC 2.5.1.9). Catalysed by riboflavin synthase: Snov_1655.
(8) Riboflavin => FMN. ATP + Riboflavin <=> ADP + FMN (R00549, EC 2.7.1.26). Catalysed by riboflavin kinase / FMN adenylyltransferase: Snov_3881.
(9) FMN => FAD. ATP + FMN <=> Diphosphate + FAD (R00161, EC 2.7.7.2). Catalysed by riboflavin kinase / FMN adenylyltransferase: Snov_3881.

[Pimeloyl-ACP biosynthesis, BioC-BioH pathway, malonyl-ACP => pimeloyl-ACP (module M00572, partly present)]
(1) Malonyl-[acyl-carrier protein] => Malonyl-[acp] methyl ester. Reaction R09543. No gene is listed for this step.
(2) Malonyl-[acp] methyl ester => 3-Ketoglutaryl-[acp] methyl ester. Malonyl-[acp] methyl ester + Malonyl-[acyl-carrier protein] <=> 3-Ketoglutaryl-[acp] methyl ester + CO2 + Acyl-carrier protein (R10115, EC 2.3.1.179, 2.3.1.41). Catalysed by 3-oxoacyl-[acyl-carrier-protein] synthase I: Snov_0247; 3-oxoacyl-[acyl-carrier-protein] synthase II: Snov_0939, Snov_0940, Snov_1087.
(3) 3-Ketoglutaryl-[acp] methyl ester => 3-Hydroxyglutaryl-[acp] methyl ester. 3-Ketoglutaryl-[acp] methyl ester + NADPH + H+ <=> 3-Hydroxyglutaryl-[acp] methyl ester + NADP+ (R10116, EC 1.1.1.100). Catalysed by 3-oxoacyl-[acyl-carrier protein] reductase: Snov_0174, Snov_0363, Snov_1085, Snov_1600, Snov_1730, Snov_4066, Snov_4265, Snov_4267.
(4) 3-Hydroxyglutaryl-[acp] methyl ester => Enoylglutaryl-[acp] methyl ester. 3-Hydroxyglutaryl-[acp] methyl ester <=> Enoylglutaryl-[acp] methyl ester + H2O (R10117, EC 4.2.1.59). Catalysed by 3-hydroxyacyl-[acyl-carrier-protein] dehydratase: Snov_0941, Snov_1829.
(5) Enoylglutaryl-[acp] methyl ester => Glutaryl-[acp] methyl ester. Enoylglutaryl-[acp] methyl ester + NADPH + H+ <=> Glutaryl-[acp] methyl ester + NADP+ (R10118, EC 1.3.1.10). Catalysed by enoyl-[acyl-carrier protein] reductase I: Snov_0248, Snov_0266, Snov_4212.
(6) Glutaryl-[acp] methyl ester => 3-Ketopimeloyl-[acp] methyl ester. Glutaryl-[acp] methyl ester + Malonyl-[acyl-carrier protein] <=> 3-Ketopimeloyl-[acp] methyl ester + CO2 + Acyl-carrier protein (R10119, EC 2.3.1.179, 2.3.1.41). Catalysed by 3-oxoacyl-[acyl-carrier-protein] synthase I: Snov_0247; 3-oxoacyl-[acyl-carrier-protein] synthase II: Snov_0939, Snov_0940, Snov_1087.
(7) 3-Ketopimeloyl-[acp] methyl ester => 3-Hydroxypimeloyl-[acp] methyl ester. 3-Ketopimeloyl-[acp] methyl ester + NADPH + H+ <=> 3-Hydroxypimeloyl-[acp] methyl ester + NADP+ (R10120, EC 1.1.1.100). Catalysed by 3-oxoacyl-[acyl-carrier protein] reductase: Snov_0174, Snov_0363, Snov_1085, Snov_1600, Snov_1730, Snov_4066, Snov_4265, Snov_4267.
(8) 3-Hydroxypimeloyl-[acp] methyl ester => Enoylpimeloyl-[acp] methyl ester. 3-Hydroxypimeloyl-[acp] methyl ester <=> Enoylpimeloyl-[acp] methyl ester + H2O (R10121, EC 4.2.1.59). Catalysed by 3-hydroxyacyl-[acyl-carrier-protein] dehydratase: Snov_0941, Snov_1829.
